Phosphatidylethanolamine Biosynthesis PE(18:3(9Z,12Z,15Z)/18:1(11Z)) (SMP0131415, PW133083)

Organism: Mus musculus
Category: Metabolite Pathway / Metabolic
Propagated by homology from PW016223

Summary:
Phosphatidylethanolamines (PE) are a class of phospholipids that incorporate a phosphoric acid headgroup into a diacylglycerol backbone. They are the second most abundant phospholipid in eukaryotic cell membranes, and contrary to phosphatidylcholine, it is concentrated with phosphatidylserine in the cell membrane's inner leaflet. In Homo sapiens, there exist two phosphatidylethanolamine biosynthesis pathways. In the visualization, all enzymes that are dark green in colour are membrane-localized. The first pathway synthesizes phosphatidylethanolamine from ethanolamine via the Kennedy pathway. First, the cytosol-localized enzyme choline/ethanolamine kinase catalyzes the conversion of choline into phosphocholine. Second, choline-phosphate cytidylyltransferase, localized to the endoplasmic reticulum membrane, catalyzes the conversion of phosphocholine to CDP-choline. Last, choline/ethanolaminephosphotransferase catalyzes phosphatidylcholine biosynthesis from CDP-choline. It requires either magnesium or manganese ions as cofactors. Phosphatidylethanolamine is also synthesized from phosphatidylserine at the mitochondrial inner membrane by phosphatidylserine decarboxylase. Phosphatidylserine, itself, is synthesized using a base-exchange reaction with phosphatidylcholine. This reaction is catalyzed by phosphatidylserine synthase which is located in the endoplasmic reticulum membrane.

Proteins:
Ethanolamine-phosphate cytidylyltransferase (Pcyt2, Q922E4)

Metabolites:
Adenosine diphosphate; Adenosine triphosphate; Carbon dioxide; CDP-ethanolamine; Choline; Cytidine monophosphate; Cytidine triphosphate; DG(18:3(9Z,12Z,15Z)/18:1(11Z)/0:0); Ethanolamine; Hydrogen Ion; L-Serine; O-Phosphoethanolamine; PC(18:3(9Z,12Z,15Z)/18:1(11Z)); PE(18:3(9Z,12Z,15Z)/18:1(11Z)); Phosphatidylcholine; PS(18:3(9Z,12Z,15Z)/18:1(11Z)); Pyrophosphate

Reactions among these elements:
1. Ethanolamine + Adenosine triphosphate => O-Phosphoethanolamine + Adenosine diphosphate + Hydrogen Ion; enzyme: Choline/ethanolamine kinase (Chka)
2. Cytidine triphosphate + O-Phosphoethanolamine => Pyrophosphate + CDP-ethanolamine; enzyme: Ethanolamine-phosphate cytidylyltransferase (Pcyt2)
3. CDP-ethanolamine + DG(18:3(9Z,12Z,15Z)/18:1(11Z)/0:0) => Cytidine monophosphate + PE(18:3(9Z,12Z,15Z)/18:1(11Z)); enzyme: Choline/ethanolaminephosphotransferase
4. PC(18:3(9Z,12Z,15Z)/18:1(11Z)) + L-Serine => Choline + PS(18:3(9Z,12Z,15Z)/18:1(11Z)); enzyme: Phosphatidylserine synthase
5. PS(18:3(9Z,12Z,15Z)/18:1(11Z)) => PE(18:3(9Z,12Z,15Z)/18:1(11Z)) + Carbon dioxide; enzyme: Phosphatidylserine decarboxylase

References:
PMID 9714798, PMID 10706593, PMID 19468303, PMID 15489334, PMID 21183079, PMID 9516423